Starch and sucrose metabolism in Deinococcus soli (ex Cha et al. 2016)
Subsystem of KBase model GCF_001007995.1, a genome-scale metabolic model of Deinococcus soli (ex Cha et al. 2016). It holds 9 reactions and 14 genes.
The model file names no subsystems; reactions are grouped by the subsystem or pathway that their identifiers have in BiGG, VMH, KEGG or MetaCyc, so a group may be only a fragment of its pathway.

reaction | equation | compartment | EC | gene rule | PMID
rxn00022_c0: maltose glucohydrolase | H2O + Maltose → 2 D-Glucose | cytosol | 3.2.1.20 | SY84_RS07400 or (SY84_RS04270 and SY84_RS15580 and SY84_RS15215) | -
rxn08127_c0: Amylomaltase (maltotetraose) | Maltose + Maltotetraose ⇌ D-Glucose + Maltopentaose | cytosol | 2.4.1.25, 2.4.1.8, 3.2.1.20 | SY84_RS01345 | -
rxn08128_c0: Amylomaltase (maltopentaose) | Maltose + Maltopentaose ⇌ D-Glucose + Maltohexaose | cytosol | 2.4.1.25, 2.4.1.8, 3.2.1.20 | SY84_RS01345 | -
rxn08126_c0: Amylomaltase (maltotriose) | Maltose + Amylotriose ⇌ D-Glucose + Maltotetraose | cytosol | 2.4.1.25, 2.4.1.8, 3.2.1.20 | SY84_RS01345 | -
rxn01134_c0: Maltose alpha-D-glucosylmutase | Maltose ⇌ TRHL | cytosol | 5.4.99.16 | SY84_RS12600 | -
rxn00020_c0: cellobiose glucohydrolase | H2O + CELB → 2 beta-D-Glucose | cytosol | 3.2.1.21 | SY84_RS10280 and SY84_RS10270 and SY84_RS07840 and SY84_RS12230 | -
rxn00222_c0: cellobiose glucohydrolase | H2O + CELB → 2 D-Glucose | cytosol | 3.2.1.21, 3.2.1.74 | SY84_RS12230 and SY84_RS10270 and SY84_RS07840 and SY84_RS10280 | -
rxn00577_c0: sucrose:phosphate alpha-D-glucosyltransferase | Phosphate + Sucrose ⇌ D-Fructose + Glucose-1-phosphate | cytosol | 2.4.1.7 | SY84_RS11595 and SY84_RS12945 | -
rxn00695_c0: ATP:alpha-D-glucose-1-phosphate adenylyltransferase | ATP + Glucose-1-phosphate ⇌ PPi + ADPglucose | cytosol | 2.7.7.27 | SY84_RS00470 and SY84_RS12990 | -